A KEGG organism pathway
Organism: Caproicibacterium argilliputei (Prokaryotes > Bacteria > Clostridia > Caproicibacterium)
The steps and any description are KEGG's general ones. This genome's genes are matched to them by orthology.
Only part of this genome's gene assignments is listed here. (part 1 of 5)

[Reaction sequence 1]
(1) Acetyl-[acyl-carrier protein] + Malonyl-[acyl-carrier protein] <=> Acetoacetyl-[acp]. Acetyl-[acyl-carrier protein] + Malonyl-[acyl-carrier protein] <=> Acetoacetyl-[acp] + CO2 + Acyl-carrier protein (R04355, EC 2.3.1.179). Catalysed by 3-oxoacyl-[acyl-carrier-protein] synthase II: fabF (PXC00_06785).
(2) Acetoacetyl-[acp] <=> (3R)-3-Hydroxybutanoyl-[acyl-carrier protein]. (3R)-3-Hydroxybutanoyl-[acyl-carrier protein] + NADP+ <=> Acetoacetyl-[acp] + NADPH + H+ (R04533, EC 1.1.1.100). Catalysed by 3-oxoacyl-[acyl-carrier protein] reductase: fabG (PXC00_06780), fabG (PXC00_12850).
(3) (3R)-3-Hydroxybutanoyl-[acyl-carrier protein] <=> But-2-enoyl-[acyl-carrier protein]. (3R)-3-Hydroxybutanoyl-[acyl-carrier protein] <=> But-2-enoyl-[acyl-carrier protein] + H2O (R04428, EC 4.2.1.59). Catalysed by 3-hydroxyacyl-[acyl-carrier-protein] dehydratase: PXC00_06795.
(4) But-2-enoyl-[acyl-carrier protein] <=> Butyryl-[acp]. Butyryl-[acp] + NAD+ <=> But-2-enoyl-[acyl-carrier protein] + NADH + H+ (R04429, EC 1.3.1.9). Catalysed by enoyl-[acyl-carrier protein] reductase II: fabK (PXC00_06770).
(5) Butyryl-[acp] + Malonyl-[acyl-carrier protein] <=> 3-Oxohexanoyl-[acp]. Butyryl-[acp] + Malonyl-[acyl-carrier protein] <=> 3-Oxohexanoyl-[acp] + CO2 + Acyl-carrier protein (R04952, EC 2.3.1.179). Catalysed by 3-oxoacyl-[acyl-carrier-protein] synthase II: fabF.
(6) 3-Oxohexanoyl-[acp] <=> (3R)-3-Hydroxyhexanoyl-[acyl-carrier protein]. (3R)-3-Hydroxyhexanoyl-[acyl-carrier protein] + NADP+ <=> 3-Oxohexanoyl-[acp] + NADPH + H+ (R04953, EC 1.1.1.100). Catalysed by 3-oxoacyl-[acyl-carrier protein] reductase: fabG.
(7) (3R)-3-Hydroxyhexanoyl-[acyl-carrier protein] <=> trans-Hex-2-enoyl-[acp]. (3R)-3-Hydroxyhexanoyl-[acyl-carrier protein] <=> trans-Hex-2-enoyl-[acp] + H2O (R04954, EC 4.2.1.59). Catalysed by 3-hydroxyacyl-[acyl-carrier-protein] dehydratase: PXC00_06795.
(8) trans-Hex-2-enoyl-[acp] <=> Hexanoyl-[acp]. Hexanoyl-[acp] + NAD+ <=> trans-Hex-2-enoyl-[acp] + NADH + H+ (R04955, EC 1.3.1.9). Catalysed by enoyl-[acyl-carrier protein] reductase II: fabK.
(9) Hexanoyl-[acp] + Malonyl-[acyl-carrier protein] <=> 3-Oxooctanoyl-[acp]. Hexanoyl-[acp] + Malonyl-[acyl-carrier protein] <=> 3-Oxooctanoyl-[acp] + CO2 + Acyl-carrier protein (R04957, EC 2.3.1.179). Catalysed by 3-oxoacyl-[acyl-carrier-protein] synthase II: fabF.
(10) 3-Oxooctanoyl-[acp] <=> (3R)-3-Hydroxyoctanoyl-[acyl-carrier protein]. (3R)-3-Hydroxyoctanoyl-[acyl-carrier protein] + NADP+ <=> 3-Oxooctanoyl-[acp] + NADPH + H+ (R04536, EC 1.1.1.100). Catalysed by 3-oxoacyl-[acyl-carrier protein] reductase: fabG.
(11) (3R)-3-Hydroxyoctanoyl-[acyl-carrier protein] <=> trans-Oct-2-enoyl-[acp]. (3R)-3-Hydroxyoctanoyl-[acyl-carrier protein] <=> trans-Oct-2-enoyl-[acp] + H2O (R04537, EC 4.2.1.59). Catalysed by 3-hydroxyacyl-[acyl-carrier-protein] dehydratase: PXC00_06795.
(12) trans-Oct-2-enoyl-[acp] <=> Octanoyl-[acp]. Octanoyl-[acp] + NAD+ <=> trans-Oct-2-enoyl-[acp] + NADH + H+ (R04958, EC 1.3.1.9). Catalysed by enoyl-[acyl-carrier protein] reductase II: fabK.
(13) Octanoyl-[acp] + Malonyl-[acyl-carrier protein] <=> 3-Oxodecanoyl-[acp]. Octanoyl-[acp] + Malonyl-[acyl-carrier protein] <=> 3-Oxodecanoyl-[acp] + CO2 + Acyl-carrier protein (R04960, EC 2.3.1.179). Catalysed by 3-oxoacyl-[acyl-carrier-protein] synthase II: fabF.
(14) 3-Oxodecanoyl-[acp] <=> (3R)-3-Hydroxydecanoyl-[acyl-carrier protein]. (3R)-3-Hydroxydecanoyl-[acyl-carrier protein] + NADP+ <=> 3-Oxodecanoyl-[acp] + NADPH (R04534, EC 1.1.1.100). Catalysed by 3-oxoacyl-[acyl-carrier protein] reductase: fabG.
(15) (3R)-3-Hydroxydecanoyl-[acyl-carrier protein] <=> trans-Dec-2-enoyl-[acp]. (3R)-3-Hydroxydecanoyl-[acyl-carrier protein] <=> trans-Dec-2-enoyl-[acp] + H2O (R04535, EC 4.2.1.59). Catalysed by 3-hydroxyacyl-[acyl-carrier-protein] dehydratase: PXC00_06795.
(16) trans-Dec-2-enoyl-[acp] <=> Decanoyl-[acp]. Decanoyl-[acp] + NAD+ <=> trans-Dec-2-enoyl-[acp] + NADH + H+ (R04961, EC 1.3.1.9). Catalysed by enoyl-[acyl-carrier protein] reductase II: fabK.
(17) Decanoyl-[acp] + Malonyl-[acyl-carrier protein] <=> 3-Oxododecanoyl-[acp]. Decanoyl-[acp] + Malonyl-[acyl-carrier protein] <=> 3-Oxododecanoyl-[acp] + CO2 + Acyl-carrier protein (R04963, EC 2.3.1.179). Catalysed by 3-oxoacyl-[acyl-carrier-protein] synthase II: fabF.
(18) 3-Oxododecanoyl-[acp] <=> (3R)-3-Hydroxydodecanoyl-[acyl-carrier protein]. (3R)-3-Hydroxydodecanoyl-[acyl-carrier protein] + NADP+ <=> 3-Oxododecanoyl-[acp] + NADPH + H+ (R04964, EC 1.1.1.100). Catalysed by 3-oxoacyl-[acyl-carrier protein] reductase: fabG.
(19) (3R)-3-Hydroxydodecanoyl-[acyl-carrier protein] <=> trans-Dodec-2-enoyl-[acp]. (3R)-3-Hydroxydodecanoyl-[acyl-carrier protein] <=> trans-Dodec-2-enoyl-[acp] + H2O (R04965, EC 4.2.1.59). Catalysed by 3-hydroxyacyl-[acyl-carrier-protein] dehydratase: PXC00_06795.
(20) trans-Dodec-2-enoyl-[acp] <=> Dodecanoyl-[acyl-carrier protein]. Dodecanoyl-[acyl-carrier protein] + NAD+ <=> trans-Dodec-2-enoyl-[acp] + NADH + H+ (R04724, EC 1.3.1.9). Catalysed by enoyl-[acyl-carrier protein] reductase II: fabK.
(21) Dodecanoyl-[acyl-carrier protein] + Malonyl-[acyl-carrier protein] <=> 3-Oxotetradecanoyl-[acp]. Dodecanoyl-[acyl-carrier protein] + Malonyl-[acyl-carrier protein] <=> 3-Oxotetradecanoyl-[acp] + CO2 + Acyl-carrier protein (R04726, EC 2.3.1.179). Catalysed by 3-oxoacyl-[acyl-carrier-protein] synthase II: fabF.
(22) 3-Oxotetradecanoyl-[acp] <=> (3R)-3-Hydroxytetradecanoyl-[acyl-carrier protein]. (3R)-3-Hydroxytetradecanoyl-[acyl-carrier protein] + NADP+ <=> 3-Oxotetradecanoyl-[acp] + NADPH + H+ (R04566, EC 1.1.1.100). Catalysed by 3-oxoacyl-[acyl-carrier protein] reductase: fabG.
(23) (3R)-3-Hydroxytetradecanoyl-[acyl-carrier protein] <=> trans-Tetradec-2-enoyl-[acp]. (3R)-3-Hydroxytetradecanoyl-[acyl-carrier protein] <=> trans-Tetradec-2-enoyl-[acp] + H2O (R04568, EC 4.2.1.59). Catalysed by 3-hydroxyacyl-[acyl-carrier-protein] dehydratase: PXC00_06795.
(24) trans-Tetradec-2-enoyl-[acp] <=> Tetradecanoyl-[acp]. Tetradecanoyl-[acp] + NAD+ <=> trans-Tetradec-2-enoyl-[acp] + NADH + H+ (R04966, EC 1.3.1.9). Catalysed by enoyl-[acyl-carrier protein] reductase II: fabK.
(25) Tetradecanoyl-[acp] + Malonyl-[acyl-carrier protein] <=> 3-Oxohexadecanoyl-[acp]. Tetradecanoyl-[acp] + Malonyl-[acyl-carrier protein] <=> 3-Oxohexadecanoyl-[acp] + CO2 + Acyl-carrier protein (R04968, EC 2.3.1.179). Catalysed by 3-oxoacyl-[acyl-carrier-protein] synthase II: fabF.
(26) 3-Oxohexadecanoyl-[acp] <=> (3R)-3-Hydroxypalmitoyl-[acyl-carrier protein]. (3R)-3-Hydroxypalmitoyl-[acyl-carrier protein] + NADP+ <=> 3-Oxohexadecanoyl-[acp] + NADPH + H+ (R04543, EC 1.1.1.100). Catalysed by 3-oxoacyl-[acyl-carrier protein] reductase: fabG.
(27) (3R)-3-Hydroxypalmitoyl-[acyl-carrier protein] <=> trans-Hexadec-2-enoyl-[acp]. (3R)-3-Hydroxypalmitoyl-[acyl-carrier protein] <=> trans-Hexadec-2-enoyl-[acp] + H2O (R04544, EC 4.2.1.59). Catalysed by 3-hydroxyacyl-[acyl-carrier-protein] dehydratase: PXC00_06795.
(28) trans-Hexadec-2-enoyl-[acp] <=> Hexadecanoyl-[acp]. Hexadecanoyl-[acp] + NAD+ <=> trans-Hexadec-2-enoyl-[acp] + NADH + H+ (R04969, EC 1.3.1.9). Catalysed by enoyl-[acyl-carrier protein] reductase II: fabK.

[Reaction sequence 2]
(1) Pyruvate <=> (S)-2-Acetolactate. (S)-2-Acetolactate + CO2 <=> 2 Pyruvate (R00226, EC 2.2.1.6). Catalysed by acetolactate synthase I/II/III large subunit: ilvB (PXC00_01460), ilvB (PXC00_13540); acetolactate synthase I/III small subunit: ilvN (PXC00_01465), ilvN (PXC00_13545).
(2) (S)-2-Acetolactate <=> 3-Hydroxy-3-methyl-2-oxobutanoic acid (R05071, EC 1.1.1.86). Catalysed by ketol-acid reductoisomerase: ilvC (PXC00_13550).
(3) 3-Hydroxy-3-methyl-2-oxobutanoic acid => (R)-2,3-Dihydroxy-3-methylbutanoate. (R)-2,3-Dihydroxy-3-methylbutanoate + NADP+ <=> 3-Hydroxy-3-methyl-2-oxobutanoic acid + NADPH + H+ (R04440, EC 1.1.1.86). Catalysed by ketol-acid reductoisomerase: ilvC.
- Alternative to steps 2-3: (S)-2-Acetolactate => (R)-2,3-Dihydroxy-3-methylbutanoate. (R)-2,3-Dihydroxy-3-methylbutanoate + NADP+ <=> (S)-2-Acetolactate + NADPH + H+ (R04439, EC 1.1.1.86). Catalysed by ketol-acid reductoisomerase: ilvC.
(4) (R)-2,3-Dihydroxy-3-methylbutanoate <=> 3-Methyl-2-oxobutanoic acid. (R)-2,3-Dihydroxy-3-methylbutanoate <=> 3-Methyl-2-oxobutanoic acid + H2O (R04441, EC 4.2.1.9). Catalysed by dihydroxy-acid dehydratase: ilvD (PXC00_02095), ilvD (PXC00_06735).
(5) 3-Methyl-2-oxobutanoic acid <=> L-Valine. L-Valine + 2-Oxoglutarate <=> 3-Methyl-2-oxobutanoic acid + L-Glutamate (R01214, EC 2.6.1.42). Catalysed by branched-chain amino acid aminotransferase: PXC00_05520.
(6) New starting compound: 2-Oxobutanoate <=> (S)-2-Aceto-2-hydroxybutanoate. Pyruvate + 2-Oxobutanoate <=> (S)-2-Aceto-2-hydroxybutanoate + CO2 (R08648, EC 2.2.1.6). Catalysed by acetolactate synthase I/II/III large subunit: ilvB; acetolactate synthase I/III small subunit: ilvN.
(7) (S)-2-Aceto-2-hydroxybutanoate <=> (R)-3-Hydroxy-3-methyl-2-oxopentanoate (R05069, EC 1.1.1.86). Catalysed by ketol-acid reductoisomerase: ilvC.
(8) (R)-3-Hydroxy-3-methyl-2-oxopentanoate => (R)-2,3-Dihydroxy-3-methylpentanoate. (R)-2,3-Dihydroxy-3-methylpentanoate + NADP+ <=> (R)-3-Hydroxy-3-methyl-2-oxopentanoate + NADPH + H+ (R05068, EC 1.1.1.86). Catalysed by ketol-acid reductoisomerase: ilvC.
(9) (R)-2,3-Dihydroxy-3-methylpentanoate <=> (S)-3-Methyl-2-oxopentanoic acid. (R)-2,3-Dihydroxy-3-methylpentanoate <=> (S)-3-Methyl-2-oxopentanoic acid + H2O (R05070, EC 4.2.1.9). Catalysed by dihydroxy-acid dehydratase: ilvD.
(10) (S)-3-Methyl-2-oxopentanoic acid <=> L-Isoleucine. L-Isoleucine + 2-Oxoglutarate <=> (S)-3-Methyl-2-oxopentanoic acid + L-Glutamate (R02199, EC 2.6.1.42). Catalysed by branched-chain amino acid aminotransferase: PXC00_05520.

[Reaction sequence 3]
(1) 5-Phospho-alpha-D-ribose 1-diphosphate <=> 1-(5-Phospho-D-ribosyl)-ATP. 1-(5-Phospho-D-ribosyl)-ATP + Diphosphate <=> ATP + 5-Phospho-alpha-D-ribose 1-diphosphate (R01071, EC 2.4.2.17). Catalysed by ATP phosphoribosyltransferase: hisG (PXC00_06900); ATP phosphoribosyltransferase regulatory subunit: hisZ (PXC00_06895).
(2) 1-(5-Phospho-D-ribosyl)-ATP <=> Phosphoribosyl-AMP. 1-(5-Phospho-D-ribosyl)-ATP + H2O <=> Phosphoribosyl-AMP + Diphosphate (R04035, EC 3.6.1.31). Catalysed by phosphoribosyl-ATP pyrophosphohydrolase: hisE (PXC00_06930).
(3) Phosphoribosyl-AMP <=> 5-(5-Phospho-D-ribosylaminoformimino)-1-(5-phosphoribosyl)-imidazole-4-carboxamide. Phosphoribosyl-AMP + H2O <=> 5-(5-Phospho-D-ribosylaminoformimino)-1-(5-phosphoribosyl)-imidazole-4-carboxamide (R04037, EC 3.5.4.19). Catalysed by phosphoribosyl-AMP cyclohydrolase: hisI (PXC00_06925).
(4) 5-(5-Phospho-D-ribosylaminoformimino)-1-(5-phosphoribosyl)-imidazole-4-carboxamide <=> N-(5'-Phospho-D-1'-ribulosylformimino)-5-amino-1-(5''-phospho-D-ribosyl)-4-imidazolecarboxamide (R04640, EC 5.3.1.16). Catalysed by phosphoribosylformimino-5-aminoimidazole carboxamide ribotide isomerase: hisA (PXC00_06920).
(5) N-(5'-Phospho-D-1'-ribulosylformimino)-5-amino-1-(5''-phospho-D-ribosyl)-4-imidazolecarboxamide <=> D-erythro-1-(Imidazol-4-yl)glycerol 3-phosphate. N-(5'-Phospho-D-1'-ribulosylformimino)-5-amino-1-(5''-phospho-D-ribosyl)-4-imidazolecarboxamide + L-Glutamine <=> D-erythro-1-(Imidazol-4-yl)glycerol 3-phosphate + 1-(5'-Phosphoribosyl)-5-amino-4-imidazolecarboxamide + L-Glutamate (R04558, EC 4.3.2.10). Catalysed by imidazole glycerol-phosphate synthase subunit HisF: hisF (PXC00_04725); imidazole glycerol-phosphate synthase subunit HisH: hisH (PXC00_04720).
(6) D-erythro-1-(Imidazol-4-yl)glycerol 3-phosphate <=> 3-(Imidazol-4-yl)-2-oxopropyl phosphate. D-erythro-1-(Imidazol-4-yl)glycerol 3-phosphate <=> 3-(Imidazol-4-yl)-2-oxopropyl phosphate + H2O (R03457, EC 4.2.1.19). Catalysed by imidazoleglycerol-phosphate dehydratase: hisB (PXC00_06915).
(7) 3-(Imidazol-4-yl)-2-oxopropyl phosphate <=> L-Histidinol phosphate. L-Histidinol phosphate + 2-Oxoglutarate <=> 3-(Imidazol-4-yl)-2-oxopropyl phosphate + L-Glutamate (R03243, EC 2.6.1.9). Catalysed by histidinol-phosphate aminotransferase: PXC00_06910, PXC00_11110.
(8) L-Histidinol phosphate <=> L-Histidinol. L-Histidinol phosphate + H2O <=> L-Histidinol + Orthophosphate (R03013, EC 3.1.3.15). Catalysed by histidinol-phosphatase (PHP family): PXC00_05300.
(9) L-Histidinol <=> L-Histidinal. L-Histidinol + NAD+ <=> L-Histidinal + NADH + H+ (R03012, EC 1.1.1.23). Catalysed by histidinol dehydrogenase: hisD (PXC00_06905).
(10) L-Histidinal <=> L-Histidine. L-Histidinal + H2O + NAD+ <=> L-Histidine + NADH + H+ (R01163, EC 1.1.1.23). Catalysed by histidinol dehydrogenase: hisD.

[Reaction sequence 4]
(1) alpha-D-Glucose <=> alpha-D-Glucose 6-phosphate. ATP + alpha-D-Glucose <=> ADP + alpha-D-Glucose 6-phosphate (R01786, EC 2.7.1.2). Catalysed by glucokinase: PXC00_01930, PXC00_03700.
(2) alpha-D-Glucose 6-phosphate <=> D-Fructose 6-phosphate (R13199, EC 5.3.1.9). Catalysed by glucose-6-phosphate isomerase: PXC00_07405.
(3) D-Fructose 6-phosphate <=> D-Fructose 1,6-bisphosphate. ATP + D-Fructose 6-phosphate <=> ADP + D-Fructose 1,6-bisphosphate (R00756, EC 2.7.1.11). Catalysed by 6-phosphofructokinase 1: pfkA (PXC00_09375); ATP-dependent phosphofructokinase / diphosphate-dependent phosphofructokinase: PXC00_08775.
(4) D-Fructose 1,6-bisphosphate <=> Glycerone phosphate + D-Glyceraldehyde 3-phosphate (R01068, EC 4.1.2.13). Catalysed by fructose-bisphosphate aldolase, class II: fba (PXC00_00575).
(5) Glycerone phosphate <=> D-Glyceraldehyde 3-phosphate. D-Glyceraldehyde 3-phosphate <=> Glycerone phosphate (R01015, EC 5.3.1.1). Catalysed by triosephosphate isomerase (TIM): tpiA (PXC00_12650).
(6) D-Glyceraldehyde 3-phosphate <=> 3-Phospho-D-glyceroyl phosphate. D-Glyceraldehyde 3-phosphate + Orthophosphate + NAD+ <=> 3-Phospho-D-glyceroyl phosphate + NADH + H+ (R01061, EC 1.2.1.12). Catalysed by glyceraldehyde 3-phosphate dehydrogenase (phosphorylating): gap (PXC00_12590).
(7) 3-Phospho-D-glyceroyl phosphate <=> 3-Phospho-D-glycerate. ATP + 3-Phospho-D-glycerate <=> ADP + 3-Phospho-D-glyceroyl phosphate (R01512, EC 2.7.2.3). Catalysed by phosphoglycerate kinase: pgk (PXC00_12645).
(8) 3-Phospho-D-glycerate <=> 2-Phospho-D-glycerate. 2-Phospho-D-glycerate <=> 3-Phospho-D-glycerate (R01518, EC 5.4.2.12). Catalysed by 2,3-bisphosphoglycerate-independent phosphoglycerate mutase: gpmI (PXC00_12655).
(9) 2-Phospho-D-glycerate <=> Phosphoenolpyruvate. 2-Phospho-D-glycerate <=> Phosphoenolpyruvate + H2O (R00658, EC 4.2.1.11). Catalysed by enolase 1/2/3: eno (PXC00_07415).
(10) Phosphoenolpyruvate <=> Pyruvate. ATP + Pyruvate <=> ADP + Phosphoenolpyruvate (R00200, EC 2.7.1.40). Catalysed by pyruvate kinase: pyk (PXC00_08170).

[Reaction sequence 5]
(1) L-Aspartate <=> 4-Phospho-L-aspartate. ATP + L-Aspartate <=> ADP + 4-Phospho-L-aspartate (R00480, EC 2.7.2.4). Catalysed by aspartate kinase: PXC00_08860.
(2) 4-Phospho-L-aspartate <=> L-Aspartate 4-semialdehyde. L-Aspartate 4-semialdehyde + Orthophosphate + NADP+ <=> 4-Phospho-L-aspartate + NADPH + H+ (R02291, EC 1.2.1.11). Catalysed by aspartate-semialdehyde dehydrogenase: asd (PXC00_07045).
(3) L-Aspartate 4-semialdehyde <=> (2S,4S)-4-Hydroxy-2,3,4,5-tetrahydrodipicolinate. L-Aspartate 4-semialdehyde + Pyruvate <=> (2S,4S)-4-Hydroxy-2,3,4,5-tetrahydrodipicolinate + H2O (R10147, EC 4.3.3.7). Catalysed by 4-hydroxy-tetrahydrodipicolinate synthase: PXC00_01010, dapA (PXC00_07040).
(4) (2S,4S)-4-Hydroxy-2,3,4,5-tetrahydrodipicolinate <=> 2,3,4,5-Tetrahydrodipicolinate. 2,3,4,5-Tetrahydrodipicolinate + NAD+ + H2O <=> (2S,4S)-4-Hydroxy-2,3,4,5-tetrahydrodipicolinate + NADH + H+ (R04198, EC 1.17.1.8). Catalysed by 4-hydroxy-tetrahydrodipicolinate reductase: dapB (PXC00_07035). Alternatively: 2,3,4,5-Tetrahydrodipicolinate + NADP+ + H2O <=> (2S,4S)-4-Hydroxy-2,3,4,5-tetrahydrodipicolinate + NADPH + H+ (R04199, EC 1.17.1.8). Catalysed by 4-hydroxy-tetrahydrodipicolinate reductase: dapB.
(5) 2,3,4,5-Tetrahydrodipicolinate <=> LL-2,6-Diaminoheptanedioate. LL-2,6-Diaminoheptanedioate + 2-Oxoglutarate <=> 2,3,4,5-Tetrahydrodipicolinate + L-Glutamate + H2O (R07613, EC 2.6.1.83). Catalysed by LL-diaminopimelate aminotransferase: PXC00_00655, PXC00_05570.
(6) LL-2,6-Diaminoheptanedioate <=> meso-2,6-Diaminoheptanedioate (R02735, EC 5.1.1.7). Catalysed by diaminopimelate epimerase: dapF (PXC00_05565).
(7) meso-2,6-Diaminoheptanedioate <=> L-Lysine. meso-2,6-Diaminoheptanedioate <=> L-Lysine + CO2 (R00451, EC 4.1.1.20). Catalysed by diaminopimelate decarboxylase: lysA (PXC00_07155).

[Reaction sequence 6]
(1) Oxaloacetate + Acetyl-CoA <=> Citrate. Citrate + CoA <=> Acetyl-CoA + H2O + Oxaloacetate (R00351, EC 2.3.3.5). Catalysed by 2-methylcitrate synthase: PXC00_05150, PXC00_12600.
(2) Citrate <=> Isocitrate. Citrate <=> cis-Aconitate + H2O (R01325, EC 4.2.1.3). Catalysed by aconitate hydratase A / 2-methylisocitrate dehydratase: PXC00_05910. Then: Isocitrate <=> cis-Aconitate + H2O (R01900, EC 4.2.1.3). Catalysed by aconitate hydratase A / 2-methylisocitrate dehydratase: PXC00_05910. Alternatively: Citrate <=> Isocitrate (R01324, EC 4.2.1.3). Catalysed by aconitate hydratase A / 2-methylisocitrate dehydratase: PXC00_05910.
(3) Isocitrate <=> 2-Oxoglutarate. Isocitrate + NADP+ <=> Oxalosuccinate + NADPH + H+ (R01899, EC 1.1.1.42). Catalysed by isocitrate dehydrogenase: PXC00_05900. Then: Oxalosuccinate <=> 2-Oxoglutarate + CO2 (R00268, EC 1.1.1.42). Catalysed by isocitrate dehydrogenase: PXC00_05900. Alternatively: Isocitrate + NADP+ <=> 2-Oxoglutarate + CO2 + NADPH + H+ (R00267, EC 1.1.1.42). Catalysed by isocitrate dehydrogenase: PXC00_05900.

[Reaction sequence 7]
(1) D-Fructose 6-phosphate <=> D-Glucosamine 6-phosphate. L-Glutamine + D-Fructose 6-phosphate <=> L-Glutamate + D-Glucosamine 6-phosphate (R00768, EC 2.6.1.16). Catalysed by glutamine---fructose-6-phosphate transaminase (isomerizing): glmS (PXC00_11685).
(2) D-Glucosamine 6-phosphate <=> alpha-D-Glucosamine 1-phosphate. alpha-D-Glucosamine 1-phosphate <=> D-Glucosamine 6-phosphate (R02060, EC 5.4.2.10). Catalysed by phosphoglucosamine mutase: glmM (PXC00_10735).
(3) alpha-D-Glucosamine 1-phosphate <=> N-Acetyl-alpha-D-glucosamine 1-phosphate. Acetyl-CoA + alpha-D-Glucosamine 1-phosphate <=> CoA + N-Acetyl-alpha-D-glucosamine 1-phosphate (R05332, EC 2.3.1.157). Catalysed by bifunctional UDP-N-acetylglucosamine pyrophosphorylase / glucosamine-1-phosphate N-acetyltransferase: PXC00_00085; glucosamine-1-phosphate N-acetyltransferase: PXC00_12265.
(4) N-Acetyl-alpha-D-glucosamine 1-phosphate <=> UDP-N-acetyl-alpha-D-glucosamine. UTP + N-Acetyl-alpha-D-glucosamine 1-phosphate <=> Diphosphate + UDP-N-acetyl-alpha-D-glucosamine (R00416, EC 2.7.7.23). Catalysed by bifunctional UDP-N-acetylglucosamine pyrophosphorylase / glucosamine-1-phosphate N-acetyltransferase: PXC00_00085.
(5) UDP-N-acetyl-alpha-D-glucosamine <=> UDP-N-acetyl-3-(1-carboxyvinyl)-D-glucosamine. Phosphoenolpyruvate + UDP-N-acetyl-alpha-D-glucosamine <=> UDP-N-acetyl-3-(1-carboxyvinyl)-D-glucosamine + Orthophosphate (R00660, EC 2.5.1.7). Catalysed by UDP-N-acetylglucosamine 1-carboxyvinyltransferase: PXC00_05545, murA (PXC00_09815).
(6) UDP-N-acetyl-3-(1-carboxyvinyl)-D-glucosamine <=> UDP-N-acetylmuramate. UDP-N-acetylmuramate + NAD+ <=> UDP-N-acetyl-3-(1-carboxyvinyl)-D-glucosamine + NADH + H+ (R03191, EC 1.3.1.98). Catalysed by UDP-N-acetylmuramate dehydrogenase: murB (PXC00_09395). Alternatively: UDP-N-acetylmuramate + NADP+ <=> UDP-N-acetyl-3-(1-carboxyvinyl)-D-glucosamine + NADPH + H+ (R03192, EC 1.3.1.98). Catalysed by UDP-N-acetylmuramate dehydrogenase: murB.

[Reaction sequence 8]
(1) Chorismate <=> Anthranilate. Chorismate + Ammonia <=> Anthranilate + Pyruvate + H2O (R00985, EC 4.1.3.27). Catalysed by anthranilate synthase component I: PXC00_00605; anthranilate synthase component II: PXC00_00610. Alternatively: Chorismate + L-Glutamine <=> Anthranilate + Pyruvate + L-Glutamate (R00986, EC 4.1.3.27). Catalysed by anthranilate synthase component I: PXC00_00605; anthranilate synthase component II: PXC00_00610.
(2) Anthranilate <=> N-(5-Phospho-D-ribosyl)anthranilate. N-(5-Phospho-D-ribosyl)anthranilate + Diphosphate <=> Anthranilate + 5-Phospho-alpha-D-ribose 1-diphosphate (R01073, EC 2.4.2.18). Catalysed by anthranilate phosphoribosyltransferase: trpD (PXC00_00615).
(3) N-(5-Phospho-D-ribosyl)anthranilate <=> 1-(2-Carboxyphenylamino)-1-deoxy-D-ribulose 5-phosphate (R03509, EC 5.3.1.24). Catalysed by phosphoribosylanthranilate isomerase: PXC00_00625.
(4) 1-(2-Carboxyphenylamino)-1-deoxy-D-ribulose 5-phosphate <=> Indoleglycerol phosphate. 1-(2-Carboxyphenylamino)-1-deoxy-D-ribulose 5-phosphate <=> Indoleglycerol phosphate + CO2 + H2O (R03508, EC 4.1.1.48). Catalysed by indole-3-glycerol phosphate synthase: trpC (PXC00_00620).
(5) Indoleglycerol phosphate <=> L-Tryptophan. L-Serine + Indoleglycerol phosphate <=> L-Tryptophan + D-Glyceraldehyde 3-phosphate + H2O (R02722, EC 4.2.1.20). Catalysed by tryptophan synthase alpha chain: trpA (PXC00_00635); tryptophan synthase beta chain: trpB (PXC00_00630).

[Reaction sequence 9]
(1) L-Glutamine <=> Carbamoyl phosphate. 2 ATP + L-Glutamine + HCO3- + H2O <=> 2 ADP + Orthophosphate + L-Glutamate + Carbamoyl phosphate (R00575, EC 6.3.5.5). Catalysed by carbamoyl-phosphate synthase large subunit: carB (PXC00_05580); carbamoyl-phosphate synthase small subunit: PXC00_05575.
(2) Carbamoyl phosphate <=> N-Carbamoyl-L-aspartate. Carbamoyl phosphate + L-Aspartate <=> Orthophosphate + N-Carbamoyl-L-aspartate (R01397, EC 2.1.3.2). Catalysed by aspartate carbamoyltransferase catalytic subunit: pyrB (PXC00_05160); aspartate carbamoyltransferase regulatory subunit: PXC00_05165.
(3) N-Carbamoyl-L-aspartate <=> (S)-Dihydroorotate. (S)-Dihydroorotate + H2O <=> N-Carbamoyl-L-aspartate (R01993, EC 3.5.2.3). Catalysed by dihydroorotase: PXC00_02470.
(4) (S)-Dihydroorotate <=> Orotate. (S)-Dihydroorotate + NAD+ <=> Orotate + H+ + NADH (R01869, EC 1.3.1.14). Catalysed by dihydroorotate dehydrogenase (NAD+) catalytic subunit: PXC00_02485.
(5) Orotate + 5-Phospho-alpha-D-ribose 1-diphosphate <=> Orotidine 5'-phosphate. Orotidine 5'-phosphate + Diphosphate <=> Orotate + 5-Phospho-alpha-D-ribose 1-diphosphate (R01870, EC 2.4.2.10). Catalysed by orotate phosphoribosyltransferase: pyrE (PXC00_01200).
(6) Orotidine 5'-phosphate <=> UMP. Orotidine 5'-phosphate <=> UMP + CO2 (R00965, EC 4.1.1.23). Catalysed by orotidine-5'-phosphate decarboxylase: pyrF (PXC00_02475).

[Reaction sequence 10]
(1) L-Aspartate <=> 4-Phospho-L-aspartate. Reaction R00480 (PXC00_08860), as in step 1 of reaction sequence 5.
(2) 4-Phospho-L-aspartate <=> L-Aspartate 4-semialdehyde. Reaction R02291 (asd), as in step 2 of reaction sequence 5.
(3) L-Aspartate 4-semialdehyde <=> L-Homoserine. L-Homoserine + NAD+ <=> L-Aspartate 4-semialdehyde + NADH + H+ (R01773, EC 1.1.1.3). Catalysed by homoserine dehydrogenase: PXC00_08870. Alternatively: L-Homoserine + NADP+ <=> L-Aspartate 4-semialdehyde + NADPH + H+ (R01775, EC 1.1.1.3). Catalysed by homoserine dehydrogenase: PXC00_08870.
(4) L-Homoserine <=> O-Phospho-L-homoserine. ATP + L-Homoserine <=> ADP + O-Phospho-L-homoserine (R01771, EC 2.7.1.39). Catalysed by homoserine kinase: thrB (PXC00_08865).
(5) O-Phospho-L-homoserine <=> L-Threonine. O-Phospho-L-homoserine + H2O <=> L-Threonine + Orthophosphate (R01466, EC 4.2.3.1). Catalysed by threonine synthase: thrC (PXC00_07190).

[Reaction sequence 11]
(1) L-Glutamate <=> N-Acetyl-L-glutamate. Acetyl-CoA + L-Glutamate <=> CoA + N-Acetyl-L-glutamate (R00259, EC 2.3.1.1). Catalysed by glutamate N-acetyltransferase / amino-acid N-acetyltransferase: argJ (PXC00_13265).
(2) N-Acetyl-L-glutamate <=> N-Acetyl-L-glutamate 5-phosphate. ATP + N-Acetyl-L-glutamate <=> ADP + N-Acetyl-L-glutamate 5-phosphate (R02649, EC 2.7.2.8). Catalysed by acetylglutamate kinase: argB (PXC00_13260).
(3) N-Acetyl-L-glutamate 5-phosphate <=> N-Acetyl-L-glutamate 5-semialdehyde. N-Acetyl-L-glutamate 5-semialdehyde + Orthophosphate + NADP+ <=> N-Acetyl-L-glutamate 5-phosphate + NADPH + H+ (R03443, EC 1.2.1.38). Catalysed by N-acetyl-gamma-glutamyl-phosphate reductase: argC (PXC00_13270).
(4) N-Acetyl-L-glutamate 5-semialdehyde <=> N-Acetylornithine. N-Acetylornithine + 2-Oxoglutarate <=> N-Acetyl-L-glutamate 5-semialdehyde + L-Glutamate (R02283, EC 2.6.1.11). Catalysed by acetylornithine/N-succinyldiaminopimelate aminotransferase: PXC00_13255.
(5) N-Acetylornithine <=> L-Ornithine. N-Acetylornithine + L-Glutamate <=> L-Ornithine + N-Acetyl-L-glutamate (R02282, EC 2.3.1.35). Catalysed by glutamate N-acetyltransferase / amino-acid N-acetyltransferase: argJ.

[Reaction sequence 12]
(1) IMP <=> Xanthosine 5'-phosphate. IMP + NAD+ + H2O <=> Xanthosine 5'-phosphate + NADH + H+ (R01130, EC 1.1.1.205). Catalysed by IMP dehydrogenase: PXC00_14005.
(2) Xanthosine 5'-phosphate <=> GMP. ATP + Xanthosine 5'-phosphate + Ammonia <=> AMP + Diphosphate + GMP (R01230, EC 6.3.5.2). Catalysed by GMP synthase (glutamine-hydrolysing): guaA (PXC00_05605). Alternatively: ATP + Xanthosine 5'-phosphate + L-Glutamine + H2O <=> AMP + Diphosphate + GMP + L-Glutamate (R01231, EC 6.3.5.2). Catalysed by GMP synthase (glutamine-hydrolysing): guaA.
(3) GMP <=> GDP. ATP + GMP <=> ADP + GDP (R00332, EC 2.7.4.8). Catalysed by guanylate kinase: gmk (PXC00_07310).
(4) GDP <=> GTP. ATP + GDP <=> ADP + GTP (R00330, EC 2.7.4.6). Catalysed by nucleoside-diphosphate kinase: PXC00_02165.

[Reaction sequence 13]
(1) UMP <=> UDP. ATP + UMP <=> ADP + UDP (R00158, EC 2.7.4.22). Catalysed by uridylate kinase: pyrH (PXC00_06855).
(2) UDP <=> UTP. ATP + UDP <=> ADP + UTP (R00156, EC 2.7.4.6). Catalysed by nucleoside-diphosphate kinase: PXC00_02165.
(3) UTP <=> CTP. ATP + UTP + Ammonia <=> ADP + Orthophosphate + CTP (R00571, EC 6.3.4.2). Catalysed by CTP synthase: PXC00_05890. Alternatively: ATP + UTP + L-Glutamine + H2O <=> ADP + Orthophosphate + CTP + L-Glutamate (R00573, EC 6.3.4.2). Catalysed by CTP synthase: PXC00_05890.
(4) CTP <=> CDP. ATP + CDP <=> ADP + CTP (R00570, EC 2.7.4.6). Catalysed by nucleoside-diphosphate kinase: PXC00_02165.

[Reaction sequence 14]
(1) D-Glucuronate <=> D-Fructuronate (R01482, EC 5.3.1.12). Catalysed by glucuronate isomerase: uxaC (PXC00_02855), uxaC (PXC00_09050).
(2) D-Fructuronate <=> D-Mannonate. D-Mannonate + NAD+ <=> D-Fructuronate + NADH + H+ (R02454, EC 1.1.1.57). Catalysed by fructuronate reductase: PXC00_10365.
(3) D-Mannonate <=> 2-Dehydro-3-deoxy-D-gluconate. D-Mannonate <=> 2-Dehydro-3-deoxy-D-gluconate + H2O (R05606, EC 4.2.1.8). Catalysed by mannonate dehydratase: uxuA (PXC00_10355).
(4) 2-Dehydro-3-deoxy-D-gluconate <=> 2-Dehydro-3-deoxy-6-phospho-D-gluconate. ATP + 2-Dehydro-3-deoxy-D-gluconate <=> ADP + 2-Dehydro-3-deoxy-6-phospho-D-gluconate (R01541, EC 2.7.1.45). Catalysed by 2-dehydro-3-deoxygluconokinase: PXC00_02335.
(5) 2-Dehydro-3-deoxy-6-phospho-D-gluconate <=> Pyruvate + D-Glyceraldehyde 3-phosphate. 2-Dehydro-3-deoxy-6-phospho-D-gluconate <=> D-Glyceraldehyde 3-phosphate + Pyruvate (R05605, EC 4.1.2.14). Catalysed by 2-dehydro-3-deoxyphosphogluconate aldolase / (4S)-4-hydroxy-2-oxoglutarate aldolase: PXC00_09055.

[Reaction sequence 15]
(1) L-Aspartate <=> Iminoaspartate. L-Aspartate + Oxygen <=> Iminoaspartate + Hydrogen peroxide (R00481, EC 1.4.3.16). Catalysed by L-aspartate oxidase: PXC00_09345.
(2) Iminoaspartate <=> Quinolinate. Quinolinate + 2 H2O + Orthophosphate <=> Iminoaspartate + Glycerone phosphate (R04292, EC 2.5.1.72). Catalysed by quinolinate synthase: nadA (PXC00_09350).
(3) Quinolinate <=> Nicotinate D-ribonucleotide. Nicotinate D-ribonucleotide + Diphosphate + CO2 <=> Quinolinate + 5-Phospho-alpha-D-ribose 1-diphosphate (R03348, EC 2.4.2.19). Catalysed by nicotinate-nucleotide pyrophosphorylase (carboxylating): nadC (PXC00_09340).
(4) Nicotinate D-ribonucleotide <=> Deamino-NAD+. ATP + Nicotinate D-ribonucleotide <=> Diphosphate + Deamino-NAD+ (R03005, EC 2.7.7.18). Catalysed by nicotinate-nucleotide adenylyltransferase: nadD (PXC00_06600).

The pathway described above: Metabolic pathways - Caproicibacterium argilliputei
KEGG pathway carl01100
Class: Pathway map
